complete metabolite info (LewisLabUCSD/celegans_reconciliation): cysteine and methionine metabolism
Organism: an organism or community that the file does not name
29 reactions and 30 genes.

- L-serine [cytosol] + ATP [cytosol] + tRNAsec [mitochondrion] => diphosphate [cytosol] + AMP [nucleus] + L-seryl-tRNAsec [cytosol]. RXN0_2161_c (EC 6.1.1.11), encoded by (sars-2) or (sars-2). PMID 11035803. proteins: C47E12.1
- ATP [cytosol] + L-seryl-tRNAsec [cytosol] => ADP [nucleus] + O-phospho-L-seryl-tRNASec [cytosol]. L-seryl-tRNASec kinase (EC 2.7.1.-), no gene assigned.
- selenophosphate [nucleus] + O-phospho-L-seryl-tRNASec [cytosol] => H2O [cytosol] + diphosphate [cytosol] + L-selenocysteinyl-tRNAsec [mitochondrion]. O-phosphoseryl-tRNASec selenium transferase (EC 2.9.1.-), no gene assigned.
- L-serine [nucleus] + ATP [extracellular space] + tRNAsec [mitochondrion] => diphosphate [cytosol] + AMP [extracellular space] + L-seryl-tRNAsec [cytosol]. RXN0_2161_m (EC 6.1.1.11), encoded by sars-2. PMID 12529635. proteins: W03B1.4
- S-methyl-5-thioadenosine + phosphate <=> 5-methylthioribose-1-phosphate + adenine in the cytosol. 5'-methylthioadenosine phosphorylase (EC 2.4.2.28), encoded by B0228.7. proteins: B0228.7
- 5-methylthioribose-1-phosphate => 5-methylthioribulose-1-phosphate in the cytosol. 5-methylthioribose-1-phosphate isomerase (EC 5.3.1.23), encoded by C01G10.9. proteins: C01G10.9
- 5-methylthioribulose-1-phosphate [cytosol] => 5-(methylthio)-2,3-dioxopentyl phosphate [nucleus] + H2O [cytosol]. Methylthioribulose 1-phosphate dehydratase (EC 4.2.1.109), encoded by ZC373.5. proteins: ZC373.5
- 5-(methylthio)-2,3-dioxopentyl phosphate [nucleus] + H2O [cytosol] => 1,2-dihydroxy-5-(methylthio)pent-1-en-3-one [mitochondrion] + phosphate [cytosol] + H+ [mitochondrion]. acireductone synthase (EC 3.1.3.77), encoded by F58H1.3. proteins: F58H1.3
- 1,2-dihydroxy-5-(methylthio)pent-1-en-3-one [mitochondrion] + oxygen [extracellular space] => formate [cytosol] + H+ [mitochondrion] + 2-oxo-4-methylthiobutanoate [cytosol]. Acireductone dioxygenase (Fe(2+)-requiring) (EC 1.13.11.54), encoded by F42F12.4. proteins: F42F12.4
- L-glutamate [extracellular space] + 2-oxo-4-methylthiobutanoate [cytosol] => 2-oxoglutarate [cytosol] + L-methionine [cytosol]. glutamic phenylpyruvic aminotransferase (EC 2.6.1.5), encoded by tatn-1. PMID 15338614, 17850180. proteins: F42D1.2
- 2-oxoglutarate [cytosol] + L-cysteine [mitochondrion] <=> 3-mercaptopyruvate [extracellular space] + L-glutamate [extracellular space]. L-Cysteine:2-oxoglutarate aminotransferase (EC 2.6.1.1), encoded by (T01C8.5) or (T01C8.4) or (C14F11.1) or (C14E2.2). proteins: T01C8.5, T01C8.4, MONOMER909-666, C14E2.2
- 3-mercaptopyruvate [extracellular space] + hydrogen cyanide [extracellular space] => H+ [mitochondrion] + pyruvate [cytosol] + thiocyanate [cytosol]. 3-mercaptopyruvate sulfurtransferase (EC 2.8.1.2), encoded by (R186.6) or (H12D21.4) or (F11G11.9) or (D2023.5). proteins: R186.6, H12D21.4, F11G11.9, D2023.5
- H2O [cytosol] + L-cysteine [mitochondrion] <=> ammonia [cytosol] + H+ [mitochondrion] + hydrogen sulfide [nucleus] + pyruvate [cytosol]. Cysteine Desulfhydrase (EC 4.4.1.1), encoded by (cth-2) or (cth-1) or (C12C8.2). PMID 17676955, 16964508. proteins: ZK1127.10, F22B8.6, MONOMER909-4250
- O-acetyl-L-serine [cytosol] + hydrogen sulfide [nucleus] <=> H+ [mitochondrion] + L-cysteine [mitochondrion] + acetate [cytosol]. Cysteine synthase (EC 2.5.1.47), encoded by (C17G1.7) or (F59A7.9) or (K10H10.2). proteins: C17G1.7, F59A7.9, K10H10.2
- L-cysteine [mitochondrion] + oxygen [extracellular space] => H+ [mitochondrion] + 3-sulfinoalanine [cytosol]. Cysteine dioxygenase (EC 1.13.11.20), encoded by cdo-1. proteins: F56F10.3
- 2-oxoglutarate [cytosol] + 3-sulfinoalanine [cytosol] => 3-sulfinyl-pyruvate [cytosol] + L-glutamate [extracellular space]. 3-sulfino-alanine transaminase (irreversible) (EC 2.6.1.1), encoded by (T01C8.5) or (T01C8.4) or (C14F11.1) or (C14E2.2). proteins: T01C8.5, T01C8.4, MONOMER909-666, C14E2.2
- H2O [cytosol] + 3-sulfinyl-pyruvate [cytosol] => sulfite [cytosol] + H+ [mitochondrion] + pyruvate [cytosol]. 3-sulfinopyruvate hydrolase (spotaneous reaction) (EC 3.13.1), no gene assigned. Spontaneous reaction
- L-homocysteine [extracellular space] + 5-methyltetrahydropteroyltri-L-glutamate [cytosol] <=> L-methionine [cytosol] + tetrahydropteroyltri-L-glutamate [mitochondrion]. 5-methyltetrahydropteroyltriglutamate--homocysteine S-methyltransferase (EC 2.1.1.14), no gene assigned.
- H2O [cytosol] + L-methionine [cytosol] + ATP [cytosol] => phosphate [cytosol] + diphosphate [cytosol] + H+ [mitochondrion] + S-adenosyl-L-methionine [extracellular space]. Methionine adenosyltransferase (EC 2.5.1.6), encoded by (sams-5) or (sams-4) or (sams-3) or (sams-1). proteins: MONOMER909-2234, MONOMER909-2258, MONOMER909-2257, C49F5.1
- S-adenosyl-L-methionine [extracellular space] + tetrahydrofolate [mitochondrion] <=> H+ [mitochondrion] + S-adenosyl-L-homocysteine [cytosol] + 5-methyl-tetrahydrofolate [cytosol]. RXN_7605_c (EC 2.1.1.-), no gene assigned.
- H2O [cytosol] + S-adenosyl-L-homocysteine [cytosol] <=> L-homocysteine [extracellular space] + adenosine [cytosol]. Adenosylhomocysteinase (EC 3.3.1.1), encoded by ahcy-1. proteins: K02F2.2
- L-homocysteine [extracellular space] + L-serine [cytosol] <=> L-cysteine [mitochondrion] + H2O [cytosol]. Cystathionine β-synthase (EC 4.2.1.22), encoded by (ZC373.1) or (F54A3.4). proteins: ZC373.1, F54A3.4
- L-cysteine [mitochondrion] + H2O [cytosol] => ammonia [cytosol] + H+ [mitochondrion] + L-cysteine [mitochondrion] + 2-oxobutanoate [cytosol]. Cystathionine γ-lyase (EC 4.4.1.1), encoded by (cth-2) or (cth-1) or (C12C8.2). PMID 17676955, 16964508. proteins: ZK1127.10, F22B8.6, MONOMER909-4250
- 1,2-dihydroxy-5-(methylthio)pent-1-en-3-one [mitochondrion] + oxygen [extracellular space] <=> carbon monoxide [nucleus] + formate [cytosol] + H+ [mitochondrion] + 3-S-methylthiopropionate [cytosol]. R146_RXN_c (EC 1.13.11.53), encoded by F42F12.4. proteins: F42F12.4
- L-serine [cytosol] + acetyl-CoA [cytosol] => O-acetyl-L-serine [cytosol] + CoA [nucleus]. serine O-acetyltransferase (EC 2.3.1.30), no gene assigned.
- H2O [extracellular space] + 3-sulfinyl-pyruvate [mitochondrion] => sulfite [cytosol] + H+ [cytosol] + pyruvate [mitochondrion]. 3-sulfinopyruvate hydrolase (spotaneous reaction) (EC 3.13.1), no gene assigned. Spontaneous reaction
- L-glutamate [cytosol] + 2-oxo-4-methylthiobutanoate [mitochondrion] => 2-oxoglutarate [extracellular space] + L-methionine [mitochondrion]. glutamic phenylpyruvic aminotransferase (EC 2.6.1.5), encoded by tatn-1. PMID 15338614, 17850180. proteins: F42D1.2
- 2-oxoglutarate [extracellular space] + L-cysteine [extracellular space] <=> 3-mercaptopyruvate [cytosol] + L-glutamate [cytosol]. L-Cysteine:2-oxoglutarate aminotransferase (EC 2.6.1.1), encoded by (C44E4.3) or (C14F11.1). proteins: C44E4.3, MONOMER909-666
- 2-oxoglutarate [extracellular space] + 3-sulfinoalanine [mitochondrion] => 3-sulfinyl-pyruvate [mitochondrion] + L-glutamate [cytosol]. 3-sulfino-alanine transaminase (irreversible) (EC 2.6.1.1), encoded by (C44E4.3) or (C14F11.1). proteins: C44E4.3, MONOMER909-666